One subsystem of Gut microbiome atlas model msp_0098, a genome-scale metabolic model of Parabacteroides gordonii (metagenomic species pangenome msp_0098): 13 reactions.
The model file names no subsystems; reactions are grouped by the subsystem or pathway that their identifiers have in BiGG, VMH, KEGG or MetaCyc, so a group may be only a fragment of its pathway.

1. ATP:pyruvate,orthophosphate phosphotransferase, EC 2.7.9.1
   PPi + AMP + Phosphoenolpyruvate => ATP + Phosphate + Pyruvate + H+  (cytosol)

2. Acetyl-CoA:formate C-acetyltransferase, EC 2.3.1.54
   CoA + Pyruvate => Acetyl-CoA + Formate  (cytosol)

3. Acetyl-CoA hydrolase, EC 3.1.2.1
   H2O + Acetyl-CoA => CoA + Acetate + H+  (cytosol)

4. Pyruvate:ferricytochrome-b1 oxidoreductase, EC 1.2.2.2
   CO2 + Acetate + 2 H+ + Ferrocytochrome b1 => H2O + Pyruvate + Ferricytochrome b1  (cytosol)

5. (S)-Malate:NADP+ oxidoreductase(oxaloacetate-decarboxylating), EC 1.1.1.38, 1.1.1.39, 1.1.1.40, 4.1.1.3
   NAD + L-Malate <=> NADH + CO2 + Pyruvate  (cytosol)

6. (S)-Malate:NADP+ oxidoreductase(oxaloacetate-decarboxylating), EC 1.1.1.38, 1.1.1.39, 1.1.1.40, 4.1.1.3
   NADP + L-Malate <=> NADPH + CO2 + Pyruvate  (cytosol)

7. (R)-Lactate:NAD+ oxidoreductase, EC 1.1.1.28
   NADH + Pyruvate + H+ => NAD + D-Lactate  (cytosol)

8. Oxaloacetate carboxy-lyase, EC 4.1.1.3
   Oxaloacetate + H+ => CO2 + Pyruvate  (cytosol)

9. Acetyl adenylate:CoA ligase (AMP-forming), EC 6.2.1.1
   CoA + Acetyl adenylate => AMP + Acetyl-CoA  (cytosol)

10. Acetate:CoA ligase (AMP-forming), EC 6.2.1.1
   PPi + Acetyl adenylate => ATP + Acetate + H+  (cytosol)

11. S-(2-Hydroxyacyl)glutathione hydrolase, EC 3.1.2.6
   H2O + (R)-S-Lactoylglutathione => GSH + H+ + D-Lactate  (cytosol)

12. NTP:pyruvate O2-phosphotransferase, EC 2.7.1.40
   Phosphoenolpyruvate + NDP => Pyruvate + NTP  (cytosol)

13. (R)-S-Lactoylglutathione methylglyoxal-lyase (isomerizing), EC 4.4.1.5
   (R)-S-Lactoylglutathione => GSH + 2-Oxopropanal  (cytosol)

Subsystem: Pyruvate metabolism